Gut microbiome atlas model msp_0043: Tyrosine metabolism
Organism: Bacteroides coprocola (metagenomic species pangenome msp_0043)
6 reactions.
The model file names no subsystems; reactions are grouped by the subsystem or pathway that their identifiers have in BiGG, VMH, KEGG or MetaCyc, so a group may be only a fragment of its pathway.

reaction | equation | compartment | EC | gene rule | PMID
3-Fumarylpyruvate acylhydrolase | H2O + 3-Fumarylpyruvate => Pyruvate + H+ + Fumarate | cytosol | 3.7.1.5 | - | -
4-Hydroxyphenylacetate:CoA ligase (AMP-forming) | ATP + CoA + H+ + 4-Hydroxyphenylacetate => PPi + AMP + 4-Hydroxyphenylacetyl-CoA | cytosol | 6.2.1.30, 6.2.1.- | - | -
3-(4-Hydroxyphenyl)pyruvate keto-enol-isomerase | 4-Hydroxy-enol-phenylpyruvate => p-hydroxyphenylpyruvate | cytosol | 5.3.2.1 | - | -
5-Oxopent-3-ene-1,2,5-tricarboxylate carboxy-lyase | H+ + 5-Carboxy-2-oxohept-3-enedioate => CO2 + 2-Hydroxyhepta-2,4-dienedioate | cytosol | 4.1.1.68 | - | -
rxn02885 | 2-Hydroxyhepta-2,4-dienedioate => 2-Oxohept-3-enedioate | cytosol | 5.3.3.- | - | -
3,4-Dihydroxyphenylethyleneglycol:NAD+ oxidoreductase | NADH + H+ + 3,4-Dihydroxymandelaldehyde => NAD + 3,4-Dihydroxyphenylethyleneglycol | cytosol | 1.1.1.1 | - | -